Porphyrin and Chlorophyll Metabolism in an organism or community that the file does not name
Subsystem of iSB1139_COBRA (jccvila/Estrelaetal2021_FunctionalAttractors), a genome-scale metabolic model of an organism or community that the file does not name. It holds 35 reactions and 35 genes.

1. CobC; alpha-ribazole-5'-phosphate phosphatase, EC 3.1.3.73
   alpha-ribazole-5'-P + H2O -> alpha-ribazole + phosphate  (cytoplasm)
   Genes: 1_PFLU4482

2. cobalamin (5'-phosphate) synthase, EC 2.7.8.26
   adenosylcobinamide-GDP + alpha-ribazole -> coenzyme B12 + GMP  (cytoplasm)
   Genes: 1_PFLU4481

3. putative cob(I)yrinic acid a,c-diamide adenosyltransferase, EC 2.5.1.17
   ATP + cob(I)alamin + H2O <-> coenzyme B12 + Inorganic triphosphate  (cytoplasm)
   Genes: 1_PFLU4491

4. putative cob(I)yrinic acid a,c-diamide adenosyltransferase, EC 2.5.1.17
   ATP + cob(I)yrinic acid a,c-diamide + H2O <-> adenosyl-cobyrinic acid a,c-diamide + Inorganic triphosphate  (cytoplasm)
   Genes: 1_PFLU4491

5. putative cobyric acid synthase protein, EC 6.3.5.10
   adenosyl-cobyrinic acid a,c-diamide + 4 ATP + 4 H2O + 4 L-glutamine -> adenosyl-cobyrate + 4 ADP + 4 L-glutamate + 4 phosphate  (cytoplasm)
   Genes: 1_PFLU4486

6. CobD; cobalamin biosynthesis protein, EC 6.3.1.10
   (R)-1-amino-2-propanol O-2-phosphate + adenosyl-cobyrate + ATP -> adenosylcobinamide-P + ADP + phosphate  (cytoplasm)
   Genes: 1_PFLU4488

7. CobP; (possibly bifunctional) cobalamin biosynthesis protein, EC 2.7.7.62
   adenosylcobinamide-P + GTP -> adenosylcobinamide-GDP + diphosphate  (cytoplasm)
   Genes: 1_PFLU4484

8. glutamyl-tRNA reductase, EC 1.2.1.70
   H+ + L-glutamyl-tRNAglu + NADPH -> glutamate-1-semialdehyde + NADP+ + tRNAglu  (cytoplasm)
   Genes: 1_PFLU0737

9. glutamate-1-semialdehyde 2,1-aminomutase, EC 5.4.3.8
   glutamate-1-semialdehyde -> 5-amino-levulinate  (cytoplasm)
   Genes: 1_PFLU5401

10. delta-aminolevulinic acid dehydratase__delta-aminolevulinic acid dehydratase, EC 4.2.1.24
   2 5-amino-levulinate -> 2 H2O + porphobilinogen  (cytoplasm)
   Genes: (1_PFLU5913) or (1_PFLU2147)

11. porphobilinogen deaminase, EC 2.5.1.61
   H2O + 4 porphobilinogen -> 4 ammonia + hydroxymethylbilane  (cytoplasm)
   Genes: 1_PFLU5934

12. uroporphyrinogen-III synthase, EC 4.2.1.75
   hydroxymethylbilane -> H2O + uroporphyrinogen-III  (cytoplasm)
   Genes: 1_PFLU5933

13. putative uroporphyrin-III c-methyltransferase__siroheme synthase__putative uroporphyrin-III C-methyltransferase, EC 2.1.1.107
   S-adenosyl-L-methionine + uroporphyrinogen-III -> precorrin-1 + S-adenosyl-L-homocysteine  (cytoplasm)
   Genes: (1_PFLU4611) or (1_PFLU3796) or (1_PFLU5932)

14. uroporphyrin III C-methyltransferase__uroporphyrin III C-methyltransferase, EC 2.1.1.107
   precorrin-1 + S-adenosyl-L-methionine <-> precorrin-2 + S-adenosyl-L-homocysteine  (cytoplasm)
   Genes: (1_PFLU3796) or (1_PFLU4611)

15. precorrin-2 dehydrogenase__precorrin-2 dehydrogenase, EC 1.3.1.76
   NAD+ + precorrin-2 -> H+ + NADH + sirohydrochlorin  (cytoplasm)
   Genes: (1_PFLU3796) or (1_PFLU4611)

16. sirohydrochlorin ferrochelatase__sirohydrochlorin ferrochelatase, EC 4.99.1.4
   Fe2+ + sirohydrochlorin -> 2 H+ + siroheme  (cytoplasm)
   Genes: (1_PFLU3796) or (1_PFLU4611)

17. precorrin-2 C(20)-methyltransferase, EC 2.1.1.130
   precorrin-2 + S-adenosyl-L-methionine -> precorrin-3A + S-adenosyl-L-homocysteine  (cytoplasm)
   Genes: 1_PFLU0606

18. CobG; cobalamin biosynthesis protein, EC 1.14.13.83
   H+ + NADH + O2 + precorrin-3A -> H2O + NAD+ + precorrin-3B  (cytoplasm)
   Genes: 1_PFLU0604

19. precorrin-3B (C17)-methyltransferase, EC 2.1.1.131
   precorrin-3B + S-adenosyl-L-methionine -> precorrin-4 + S-adenosyl-L-homocysteine  (cytoplasm)
   Genes: 1_PFLU0607

20. precorrin-4 C11-methyltransferase, EC 2.1.1.133
   precorrin-4 + S-adenosyl-L-methionine -> precorrin-5 + S-adenosyl-L-homocysteine  (cytoplasm)
   Genes: 1_PFLU2665

21. precorrin-6A synthase, EC 2.1.1.152
   H2O + precorrin-5 + S-adenosyl-L-methionine -> acetate + precorrin-6x + S-adenosyl-L-homocysteine  (cytoplasm)
   Genes: 1_PFLU2445

22. precorrin-6A reductase, EC 1.3.1.54
   H+ + NADPH + precorrin-6x -> NADP+ + precorrin-6y  (cytoplasm)
   Genes: 1_PFLU0602

23. precorrin-6Y C(5,15)-methyltransferase [decarboxylating], EC 2.1.1.132
   precorrin-6y + 2 S-adenosyl-L-methionine -> CO2 + precorrin-8x + 2 S-adenosyl-L-homocysteine  (cytoplasm)
   Genes: 1_PFLU0603

24. precorrin-8X methylmutase, EC 5.4.1.2
   precorrin-8x -> hydrogenobyrinate  (cytoplasm)
   Genes: 1_PFLU0605

25. cobyrinic acid A,C-diamide synthase, EC 6.3.5.9
   2 ATP + 2 H2O + hydrogenobyrinate + 2 L-glutamine -> 2 ADP + hydrogenobyrinate a,c-diamide + 2 L-glutamate + 2 phosphate  (cytoplasm)
   Genes: 1_PFLU4490

26. CobN - cobalamin cobalt insertion complex, EC 6.6.1.2
   ATP + Co2+ + H2O + hydrogenobyrinate a,c-diamide -> ADP + cob(II)yrinic acid a,c-diamide + 2 H+ + phosphate  (cytoplasm)
   Genes: 1_PFLU2670 and 1_PFLU2671 and 1_PFLU2672

27. cob(II)yrinate a,c-diamide reductase, EC 1.16.8.1
   2 cob(II)yrinic acid a,c-diamide + FMN -> 2 cob(I)yrinic acid a,c-diamide + FMNH2  (cytoplasm)
   Genes: 1_PFLU4489

28. Dimethylbenzimidazole synhtase
   FMNH2 + O2 <-> D-erythrose-4-phosphate + dimethylbenzimidazole + H2O  (cytoplasm)
   Genes: 1_PFLU4489

29. uroporphyrinogen decarboxylase, EC 4.1.1.37
   uroporphyrinogen-III -> 4 CO2 + coproporphyrinogen III  (cytoplasm)
   Genes: 1_PFLU0416

30. putative oxygen-independent coproporphyrinogen III oxidase__oxygen-independent coproporphyrinogen III oxidase, EC 1.3.99.22
   coproporphyrinogen III + 2 S-adenosyl-L-methionine -> 2 5'-deoxyadenosine + 2 CO2 + 2 L-methionine + protoporphyrinogen IX  (cytoplasm)
   Genes: (1_PFLU3619) or (1_PFLU4568)

31. protoporphyrinogen oxidase (aerobic), EC 1.3.3.4
   1.5 O2 + protoporphyrinogen IX -> 3 H2O + protoporphyrin IX  (cytoplasm)

32. putative magnesium chelatase protein__putative magnesium chelatase protein, EC 6.6.1.1
   ATP + H2O + Mg2+ + protoporphyrin IX -> ADP + 2 H+ + Mg-protoporphyrin + phosphate  (cytoplasm)
   Genes: (1_PFLU2671) or (1_PFLU5956)

33. ferrochelatase, EC 4.99.1.1
   Fe2+ + protoporphyrin IX -> 2 H+ + protoheme IX  (cytoplasm)
   Genes: 1_PFLU0756

34. putative protoheme IX farnesyltransferase, EC 2.5.1.-
   H2O + protoheme IX + trans, trans-farnesyl diphosphate -> diphosphate + heme o  (cytoplasm)
   Genes: 1_PFLU0066

35. coproporphyrinogen III oxidase, aerobic, EC 1.3.3.3
   coproporphyrinogen III + 2 H+ + O2 -> 2 CO2 + 2 H2O + protoporphyrinogen IX  (cytoplasm)
   Genes: 1_PFLU0023